beta-Alanine metabolism in Cutibacterium acnes subsp. defendens ATCC 11828
Subsystem of 1091045.3 (emmamglass/PATHGENN), a genome-scale metabolic model of Cutibacterium acnes subsp. defendens ATCC 11828. It holds 4 reactions and 4 genes.
The model file names no subsystems; reactions are grouped by the subsystem or pathway that their identifiers have in BiGG, VMH, KEGG or MetaCyc, so a group may be only a fragment of its pathway.
Gene identifiers with a prefix, such as pad:TIIST44_07050, appear to be sequence matches in KEGG and can belong to other species.

reaction | equation | compartment | EC | gene rule | PMID
3-Oxopropanoate:NAD+ oxidoreductase (decarboxylating, | NAD + CoA + 3-Oxopropanoate ⇌ NADH + CO2 + Acetyl-CoA | cytosol | 1.2.1.18, 1.2.1.27 | pad:TIIST44_07050 | -
3-Oxopropanoate:NADP+ oxidoreductase (decarboxylating, | NADP + CoA + 3-Oxopropanoate ⇌ NADPH + CO2 + Acetyl-CoA | cytosol | 1.2.1.18 | pad:TIIST44_07050 | -
3-Hydroxypropionyl-CoA hydro-lyase | 3-Hydroxypropanoyl-CoA ⇌ Acrylyl-CoA + H2O | cytosol | 4.2.1.116, 4.2.1.17 | dex:HWD60_13890 or pad:TIIST44_02280 | -
3-aminopropanal:NAD+ oxidoreductase | 3-Aminopropanal + H2O + NAD ⇌ NADH + 2 H+ + beta-Alanine | cytosol | 1.2.1.-, 1.2.1.19, 1.2.1.3 | sld:T261_0279 | -

Genes: pad:TIIST44_07050, dex:HWD60_13890, pad:TIIST44_02280, sld:T261_0279